Histidine metabolism in Clostridium pasteurianum BC1
Subsystem of KBase model GCF_000389635.1, a genome-scale metabolic model of Clostridium pasteurianum BC1. It holds 11 reactions and 14 genes.
The model file names no subsystems; reactions are grouped by the subsystem or pathway that their identifiers have in BiGG, VMH, KEGG or MetaCyc, so a group may be only a fragment of its pathway.

1. 5-Amino-2-oxopentanoate:2-oxoglutarate aminotransferase, EC 2.6.1.9
   2-Oxoglutarate + L-histidinol-phosphate <=> L-Glutamate + imidazole acetol-phosphate  (cytosol)
   Genes: CLOPA_RS19735 and CLOPA_RS19075

2. 1-(5-phospho-D-ribosyl)-ATP:diphosphate phospho-alpha-D-ribosyl-transferase, EC 2.4.2.17
   ATP + PRPP => PPi + H+ + Phosphoribosyl-ATP  (cytosol)
   Genes: CLOPA_RS19100 or CLOPA_RS19105

3. Phosphoribosyl-ATP pyrophosphohydrolase, EC 3.6.1.31
   H2O + Phosphoribosyl-ATP => PPi + 2 H+ + Phosphoribosyl-AMP  (cytosol)
   Genes: CLOPA_RS19060 and CLOPA_RS19055

4. 1-(5-phospho-D-ribosyl)-AMP 1,6-hydrolase, EC 3.5.4.19
   H2O + Phosphoribosyl-AMP <=> phosphoribosylformiminoaicar-phosphate  (cytosol)
   Genes: CLOPA_RS19060 and CLOPA_RS19055

5. N-(5'-Phospho-D-ribosylformimino)-5-amino-1- (5''-phospho-D-ribosyl)-4-imidazolecarboxamide ketol-isomerase, EC 5.3.1.16
   H+ + phosphoribosylformiminoaicar-phosphate <=> phosphoribulosylformimino-AICAR-phosphate  (cytosol)
   Genes: CLOPA_RS19080

6. Imidazole-glycerol-3-phosphate synthase, EC 2.4.2.-, 4.1.3.-, 4.3.2.10
   L-Glutamine + phosphoribulosylformimino-AICAR-phosphate => L-Glutamate + 2 H+ + D-erythro-imidazol-glycerol-phosphate + AICAR  (cytosol)
   Genes: CLOPA_RS19085 and CLOPA_RS19070

7. D-erythro-1-(Imidazol-4-yl)glycerol 3-phosphate hydro-lyase, EC 4.2.1.19
   D-erythro-imidazol-glycerol-phosphate => H2O + imidazole acetol-phosphate  (cytosol)
   Genes: CLOPA_RS19090

8. L-Histidinol-phosphate phosphohydrolase, EC 3.1.3.15
   H2O + L-histidinol-phosphate => Phosphate + L-Histidinol  (cytosol)
   Genes: CLOPA_RS19110

9. L-Histidinol:NAD+ oxidoreductase, EC 1.1.1.23
   NAD + L-Histidinol <=> NADH + H+ + L-Histidinal  (cytosol)
   Genes: CLOPA_RS19095

10. L-Histidinal:NAD+ oxidoreductase, EC 1.1.1.23
   H2O + NAD + L-Histidinal => NADH + 2 H+ + L-Histidine  (cytosol)
   Genes: CLOPA_RS19095

11. Imidazole acetaldehyde:NAD+ oxidoreductase, EC 1.2.1.3
   H2O + NAD + Imidazole acetaldehyde => NADH + 2 H+ + 4-Imidazoleacetate  (cytosol)
   Genes: CLOPA_RS18960 and CLOPA_RS18950

Genes: CLOPA_RS19735, CLOPA_RS19075, CLOPA_RS19100, CLOPA_RS19105, CLOPA_RS19110, CLOPA_RS19095, CLOPA_RS19060, CLOPA_RS19055, CLOPA_RS19080, CLOPA_RS19085, CLOPA_RS19070, CLOPA_RS18960, CLOPA_RS18950, CLOPA_RS19090